Terpenoid backbone biosynthesis in Massiliomicrobiota timonensis (metagenomic species pangenome msp_0877)
Subsystem of Gut microbiome atlas model msp_0877, a genome-scale metabolic model of Massiliomicrobiota timonensis (metagenomic species pangenome msp_0877). It holds 16 reactions.
The model file names no subsystems; reactions are grouped by the subsystem or pathway that their identifiers have in BiGG, VMH, KEGG or MetaCyc, so a group may be only a fragment of its pathway.

1. (R)-Mevalonate:NAD+ oxidoreductase (CoA-acetylating) (rxn01500), EC 1.1.1.88
   2 NAD + CoA + Mevalonic acid <=> 2 NADH + 2 H+ + HMG-CoA  (cytosol)

2. ATP:(R)-5-phosphomevalonate phosphotransferase (rxn02322), EC 2.7.4.2
   ATP + 5-phosphomevalonate <=> ADP + 5-diphosphomevalonate  (cytosol)

3. ATP:(R)-5-diphosphomevalonate carboxy-lyase (dehydrating) (rxn00829), EC 4.1.1.33
   ATP + 5-diphosphomevalonate => ADP + Phosphate + CO2 + Isopentenyldiphosphate  (cytosol)

4. Isopentenyl-diphosphate delta3-delta2-isomerase (rxn00830), EC 5.3.3.2
   Isopentenyldiphosphate <=> DMAPP  (cytosol)

5. Dimethylallyl-diphosphate:isopentenyl-diphosphate (rxn01213), EC 2.5.1.1, 2.5.1.10, 2.5.1.29
   Isopentenyldiphosphate + DMAPP => PPi + Geranyldiphosphate  (cytosol)

6. Geranyl-diphosphate:isopentenyl-diphosphate geranyltrans-transferase (rxn01466), EC 2.5.1.1, 2.5.1.10, 2.5.1.29
   Isopentenyldiphosphate + Geranyldiphosphate => PPi + Farnesyldiphosphate  (cytosol)

7. trans,trans-Farnesyl-diphosphate:isopentenyl-diphosphate (rxn01486), EC 2.5.1.29
   Isopentenyldiphosphate + Farnesyldiphosphate => PPi + Geranylgeranyl diphosphate  (cytosol)

8. decaprenyl synthase (rxn10785), EC 2.5.1.91
   7 Isopentenyldiphosphate + Farnesyldiphosphate => 7 PPi + all trans Decaprenyl diphosphate  (cytosol)

9. di-trans,poly-cis-Decaprenyl-diphosphate:isopentenyl-diphosphate (rxn04308), EC 2.5.1.31
   7 Isopentenyldiphosphate + trans,trans,cis-Geranylgeranyl diphosphate => 7 PPi + Bactoprenyl diphosphate  (cytosol)

10. CTP: 2-C-Methyl-D-erythritol 4-phosphate cytidylyltransferase (rxn03907), EC 2.7.7.60
   CTP + 2-C-methyl-D-erythritol4-phosphate <=> PPi + 4--cytidine5-diphospho-2-C-methyl-D-erythritol  (cytosol)

11. ATP: 4-(Cytidine 5'-diphospho)-2-C-methyl-D-erythritol (rxn03908), EC 2.7.1.148
   ATP + 4--cytidine5-diphospho-2-C-methyl-D-erythritol <=> ADP + 2-phospho-4--cytidine5-diphospho-2-C-methyl-D-erythritol  (cytosol)

12. 2-Phospho-4-(cytidine 5'-diphospho)-2-C-methyl-D-erythritol (rxn03910), EC 4.6.1.12
   CMP + 2-C-methyl-D-erythritol2-4-cyclodiphosphate => 2-phospho-4--cytidine5-diphospho-2-C-methyl-D-erythritol  (cytosol)

13. 1-Deoxy-D-xylulose-5-phosphate isomeroreductase (rxn03958), EC 1.1.1.267
   NADP + 2-C-methyl-D-erythritol4-phosphate <=> NADPH + H+ + 1-deoxy-D-xylulose5-phosphate  (cytosol)

14. (E)-4-hydroxy-3-methylbut-2-en-1-yl-diphosphate:oxidized ferredoxinoxidoreductase (hydrating) (rxn14070), EC 1.17.7.1
   2-C-methyl-D-erythritol2-4-cyclodiphosphate + 2 Reducedferredoxin <=> H2O + 1-Hydroxy-2-methyl-2-butenyl 4-diphosphate + 2 Oxidizedferredoxin  (cytosol)

15. isopentenyl-diphosphate:NAD(P)+ oxidoreductase (rxn04113), EC 1.17.1.2
   NADPH + H+ + 1-Hydroxy-2-methyl-2-butenyl 4-diphosphate => H2O + NADP + Isopentenyldiphosphate  (cytosol)

16. 1-hydroxy-2-methyl-2-(E)-butenyl 4-diphosphate reductase (dmpp) (rxn08352), EC 1.17.1.2
   NADH + H+ + 1-Hydroxy-2-methyl-2-butenyl 4-diphosphate => H2O + NAD + DMAPP  (cytosol)